Metabolic pathways - Selenomonas sp. oral taxon 478 (part 1 of 5)
KEGG pathway sele01100
Organism: Selenomonas sp. oral taxon 478 (Prokaryotes > Bacteria > other Bacillota > Selenomonas)
Derived from the reference map by orthology, which does not show that the pathway is active here.
Class: Pathway map

## Fatty acid biosynthesis, elongation (module M00083, complete in this genome)
(1) Acetyl-[acyl-carrier protein] + Malonyl-[acyl-carrier protein] <=> Acetoacetyl-[acp]. Acetyl-[acyl-carrier protein] + Malonyl-[acyl-carrier protein] <=> Acetoacetyl-[acp] + CO2 + Acyl-carrier protein (R04355, EC 2.3.1.179). Catalysed by 3-oxoacyl-[acyl-carrier-protein] synthase II: ADJ74_00480.
(2) Acetoacetyl-[acp] <=> (3R)-3-Hydroxybutanoyl-[acyl-carrier protein]. (3R)-3-Hydroxybutanoyl-[acyl-carrier protein] + NADP+ <=> Acetoacetyl-[acp] + NADPH + H+ (R04533, EC 1.1.1.100). Catalysed by 3-oxoacyl-[acyl-carrier protein] reductase: ADJ74_00495.
(3) (3R)-3-Hydroxybutanoyl-[acyl-carrier protein] <=> But-2-enoyl-[acyl-carrier protein]. (3R)-3-Hydroxybutanoyl-[acyl-carrier protein] <=> But-2-enoyl-[acyl-carrier protein] + H2O (R04428, EC 4.2.1.59). Catalysed by 3-hydroxyacyl-[acyl-carrier-protein] dehydratase: ADJ74_06215.
(4) But-2-enoyl-[acyl-carrier protein] <=> Butyryl-[acp]. Butyryl-[acp] + NAD+ <=> But-2-enoyl-[acyl-carrier protein] + NADH + H+ (R04429, EC 1.3.1.9). Catalysed by enoyl-[acyl-carrier protein] reductase II: ADJ74_00505, ADJ74_08750.
(5) Butyryl-[acp] + Malonyl-[acyl-carrier protein] <=> 3-Oxohexanoyl-[acp]. Butyryl-[acp] + Malonyl-[acyl-carrier protein] <=> 3-Oxohexanoyl-[acp] + CO2 + Acyl-carrier protein (R04952, EC 2.3.1.179). Catalysed by 3-oxoacyl-[acyl-carrier-protein] synthase II: ADJ74_00480.
(6) 3-Oxohexanoyl-[acp] <=> (3R)-3-Hydroxyhexanoyl-[acyl-carrier protein]. (3R)-3-Hydroxyhexanoyl-[acyl-carrier protein] + NADP+ <=> 3-Oxohexanoyl-[acp] + NADPH + H+ (R04953, EC 1.1.1.100). Catalysed by 3-oxoacyl-[acyl-carrier protein] reductase: ADJ74_00495.
(7) (3R)-3-Hydroxyhexanoyl-[acyl-carrier protein] <=> trans-Hex-2-enoyl-[acp]. (3R)-3-Hydroxyhexanoyl-[acyl-carrier protein] <=> trans-Hex-2-enoyl-[acp] + H2O (R04954, EC 4.2.1.59). Catalysed by 3-hydroxyacyl-[acyl-carrier-protein] dehydratase: ADJ74_06215.
(8) trans-Hex-2-enoyl-[acp] <=> Hexanoyl-[acp]. Hexanoyl-[acp] + NAD+ <=> trans-Hex-2-enoyl-[acp] + NADH + H+ (R04955, EC 1.3.1.9). Catalysed by enoyl-[acyl-carrier protein] reductase II: ADJ74_00505, ADJ74_08750.
(9) Hexanoyl-[acp] + Malonyl-[acyl-carrier protein] <=> 3-Oxooctanoyl-[acp]. Hexanoyl-[acp] + Malonyl-[acyl-carrier protein] <=> 3-Oxooctanoyl-[acp] + CO2 + Acyl-carrier protein (R04957, EC 2.3.1.179). Catalysed by 3-oxoacyl-[acyl-carrier-protein] synthase II: ADJ74_00480.
(10) 3-Oxooctanoyl-[acp] <=> (3R)-3-Hydroxyoctanoyl-[acyl-carrier protein]. (3R)-3-Hydroxyoctanoyl-[acyl-carrier protein] + NADP+ <=> 3-Oxooctanoyl-[acp] + NADPH + H+ (R04536, EC 1.1.1.100). Catalysed by 3-oxoacyl-[acyl-carrier protein] reductase: ADJ74_00495.
(11) (3R)-3-Hydroxyoctanoyl-[acyl-carrier protein] <=> trans-Oct-2-enoyl-[acp]. (3R)-3-Hydroxyoctanoyl-[acyl-carrier protein] <=> trans-Oct-2-enoyl-[acp] + H2O (R04537, EC 4.2.1.59). Catalysed by 3-hydroxyacyl-[acyl-carrier-protein] dehydratase: ADJ74_06215.
(12) trans-Oct-2-enoyl-[acp] <=> Octanoyl-[acp]. Octanoyl-[acp] + NAD+ <=> trans-Oct-2-enoyl-[acp] + NADH + H+ (R04958, EC 1.3.1.9). Catalysed by enoyl-[acyl-carrier protein] reductase II: ADJ74_00505, ADJ74_08750.
(13) Octanoyl-[acp] + Malonyl-[acyl-carrier protein] <=> 3-Oxodecanoyl-[acp]. Octanoyl-[acp] + Malonyl-[acyl-carrier protein] <=> 3-Oxodecanoyl-[acp] + CO2 + Acyl-carrier protein (R04960, EC 2.3.1.179). Catalysed by 3-oxoacyl-[acyl-carrier-protein] synthase II: ADJ74_00480.
(14) 3-Oxodecanoyl-[acp] <=> (3R)-3-Hydroxydecanoyl-[acyl-carrier protein]. (3R)-3-Hydroxydecanoyl-[acyl-carrier protein] + NADP+ <=> 3-Oxodecanoyl-[acp] + NADPH (R04534, EC 1.1.1.100). Catalysed by 3-oxoacyl-[acyl-carrier protein] reductase: ADJ74_00495.
(15) (3R)-3-Hydroxydecanoyl-[acyl-carrier protein] <=> trans-Dec-2-enoyl-[acp]. (3R)-3-Hydroxydecanoyl-[acyl-carrier protein] <=> trans-Dec-2-enoyl-[acp] + H2O (R04535, EC 4.2.1.59). Catalysed by 3-hydroxyacyl-[acyl-carrier-protein] dehydratase: ADJ74_06215.
(16) trans-Dec-2-enoyl-[acp] <=> Decanoyl-[acp]. Decanoyl-[acp] + NAD+ <=> trans-Dec-2-enoyl-[acp] + NADH + H+ (R04961, EC 1.3.1.9). Catalysed by enoyl-[acyl-carrier protein] reductase II: ADJ74_00505, ADJ74_08750.
(17) Decanoyl-[acp] + Malonyl-[acyl-carrier protein] <=> 3-Oxododecanoyl-[acp]. Decanoyl-[acp] + Malonyl-[acyl-carrier protein] <=> 3-Oxododecanoyl-[acp] + CO2 + Acyl-carrier protein (R04963, EC 2.3.1.179). Catalysed by 3-oxoacyl-[acyl-carrier-protein] synthase II: ADJ74_00480.
(18) 3-Oxododecanoyl-[acp] <=> (3R)-3-Hydroxydodecanoyl-[acyl-carrier protein]. (3R)-3-Hydroxydodecanoyl-[acyl-carrier protein] + NADP+ <=> 3-Oxododecanoyl-[acp] + NADPH + H+ (R04964, EC 1.1.1.100). Catalysed by 3-oxoacyl-[acyl-carrier protein] reductase: ADJ74_00495.
(19) (3R)-3-Hydroxydodecanoyl-[acyl-carrier protein] <=> trans-Dodec-2-enoyl-[acp]. (3R)-3-Hydroxydodecanoyl-[acyl-carrier protein] <=> trans-Dodec-2-enoyl-[acp] + H2O (R04965, EC 4.2.1.59). Catalysed by 3-hydroxyacyl-[acyl-carrier-protein] dehydratase: ADJ74_06215.
(20) trans-Dodec-2-enoyl-[acp] <=> Dodecanoyl-[acyl-carrier protein]. Dodecanoyl-[acyl-carrier protein] + NAD+ <=> trans-Dodec-2-enoyl-[acp] + NADH + H+ (R04724, EC 1.3.1.9). Catalysed by enoyl-[acyl-carrier protein] reductase II: ADJ74_00505, ADJ74_08750.
(21) Dodecanoyl-[acyl-carrier protein] + Malonyl-[acyl-carrier protein] <=> 3-Oxotetradecanoyl-[acp]. Dodecanoyl-[acyl-carrier protein] + Malonyl-[acyl-carrier protein] <=> 3-Oxotetradecanoyl-[acp] + CO2 + Acyl-carrier protein (R04726, EC 2.3.1.179). Catalysed by 3-oxoacyl-[acyl-carrier-protein] synthase II: ADJ74_00480.
(22) 3-Oxotetradecanoyl-[acp] <=> (3R)-3-Hydroxytetradecanoyl-[acyl-carrier protein]. (3R)-3-Hydroxytetradecanoyl-[acyl-carrier protein] + NADP+ <=> 3-Oxotetradecanoyl-[acp] + NADPH + H+ (R04566, EC 1.1.1.100). Catalysed by 3-oxoacyl-[acyl-carrier protein] reductase: ADJ74_00495.
(23) (3R)-3-Hydroxytetradecanoyl-[acyl-carrier protein] <=> trans-Tetradec-2-enoyl-[acp]. (3R)-3-Hydroxytetradecanoyl-[acyl-carrier protein] <=> trans-Tetradec-2-enoyl-[acp] + H2O (R04568, EC 4.2.1.59). Catalysed by 3-hydroxyacyl-[acyl-carrier-protein] dehydratase: ADJ74_06215.
(24) trans-Tetradec-2-enoyl-[acp] <=> Tetradecanoyl-[acp]. Tetradecanoyl-[acp] + NAD+ <=> trans-Tetradec-2-enoyl-[acp] + NADH + H+ (R04966, EC 1.3.1.9). Catalysed by enoyl-[acyl-carrier protein] reductase II: ADJ74_00505, ADJ74_08750.
(25) Tetradecanoyl-[acp] + Malonyl-[acyl-carrier protein] <=> 3-Oxohexadecanoyl-[acp]. Tetradecanoyl-[acp] + Malonyl-[acyl-carrier protein] <=> 3-Oxohexadecanoyl-[acp] + CO2 + Acyl-carrier protein (R04968, EC 2.3.1.179). Catalysed by 3-oxoacyl-[acyl-carrier-protein] synthase II: ADJ74_00480.
(26) 3-Oxohexadecanoyl-[acp] <=> (3R)-3-Hydroxypalmitoyl-[acyl-carrier protein]. (3R)-3-Hydroxypalmitoyl-[acyl-carrier protein] + NADP+ <=> 3-Oxohexadecanoyl-[acp] + NADPH + H+ (R04543, EC 1.1.1.100). Catalysed by 3-oxoacyl-[acyl-carrier protein] reductase: ADJ74_00495.
(27) (3R)-3-Hydroxypalmitoyl-[acyl-carrier protein] <=> trans-Hexadec-2-enoyl-[acp]. (3R)-3-Hydroxypalmitoyl-[acyl-carrier protein] <=> trans-Hexadec-2-enoyl-[acp] + H2O (R04544, EC 4.2.1.59). Catalysed by 3-hydroxyacyl-[acyl-carrier-protein] dehydratase: ADJ74_06215.
(28) trans-Hexadec-2-enoyl-[acp] <=> Hexadecanoyl-[acp]. Hexadecanoyl-[acp] + NAD+ <=> trans-Hexadec-2-enoyl-[acp] + NADH + H+ (R04969, EC 1.3.1.9). Catalysed by enoyl-[acyl-carrier protein] reductase II: ADJ74_00505, ADJ74_08750.

## Cobalamin biosynthesis, anaerobic, uroporphyrinogen III => sirohydrochlorin => cobyrinate a,c-diamide (module M00924, complete in this genome)
(1) Uroporphyrinogen III <=> Precorrin 2. 2 S-Adenosyl-L-methionine + Uroporphyrinogen III <=> 2 S-Adenosyl-L-homocysteine + Precorrin 2 (R03194, EC 2.1.1.107). Catalysed by uroporphyrinogen III methyltransferase / synthase: ADJ74_09225.
(2) Precorrin 2 <=> Sirohydrochlorin. Precorrin 2 + NAD+ <=> Sirohydrochlorin + NADH + H+ (R03947, EC 1.3.1.76). Catalysed by precorrin-2 dehydrogenase: ADJ74_09210.
(3) Sirohydrochlorin <=> Cobalt-sirohydrochlorin. Sirohydrochlorin + Cobalt ion <=> Cobalt-sirohydrochlorin + 2 H+ (R05807, EC 4.99.1.3). Catalysed by sirohydrochlorin cobaltochelatase: ADJ74_07380.
(4) Cobalt-sirohydrochlorin <=> Cobalt-factor III. Cobalt-sirohydrochlorin + S-Adenosyl-L-methionine <=> Cobalt-factor III + S-Adenosyl-L-homocysteine (R05808, EC 2.1.1.151). Catalysed by precorrin-2/cobalt-factor-2 C20-methyltransferase: ADJ74_05420.
(5) Cobalt-factor III <=> Cobalt-precorrin 4. S-Adenosyl-L-methionine + Cobalt-factor III + Reduced acceptor <=> S-Adenosyl-L-homocysteine + Cobalt-precorrin 4 + Acceptor (R11580, EC 2.1.1.272). Catalysed by precorrin-3B C17-methyltransferase / cobalt-factor III methyltransferase: cbiH (ADJ74_00285).
(6) Cobalt-precorrin 4 <=> Cobalt-precorrin 5A. Cobalt-precorrin 4 + S-Adenosyl-L-methionine <=> Cobalt-precorrin 5A + S-Adenosyl-L-homocysteine (R05810, EC 2.1.1.271). Catalysed by precorrin-4/cobalt-precorrin-4 C11-methyltransferase: cbiF (ADJ74_00295).
(7) Cobalt-precorrin 5A <=> Cobalt-precorrin 5B. Cobalt-precorrin 5A + H2O <=> Cobalt-precorrin 5B + Acetaldehyde (R07772, EC 3.7.1.12). Catalysed by cobalt-precorrin 5A hydrolase: ADJ74_00290.
(8) Cobalt-precorrin 5B <=> Cobalt-precorrin 6. Cobalt-precorrin 5B + S-Adenosyl-L-methionine <=> Cobalt-precorrin 6 + S-Adenosyl-L-homocysteine (R07773, EC 2.1.1.195). Catalysed by cobalt-precorrin-5B (C1)-methyltransferase: ADJ74_00310.
(9) Cobalt-precorrin 6 <=> Cobalt-dihydro-precorrin 6. Cobalt-precorrin 6 + NADH + H+ <=> Cobalt-dihydro-precorrin 6 + NAD+ (R05812, EC 1.3.1.106). Catalysed by precorrin-6A/cobalt-precorrin-6A reductase: ADJ74_00280.
(10) Cobalt-dihydro-precorrin 6 <=> Cobalt-precorrin 7. Cobalt-dihydro-precorrin 6 + S-Adenosyl-L-methionine <=> Cobalt-precorrin 7 + S-Adenosyl-L-homocysteine + CO2 (R07774, EC 2.1.1.196). Catalysed by cobalt-precorrin-6B (C15)-methyltransferase: ADJ74_00300.
(11) Cobalt-precorrin 7 <=> Cobalt-precorrin 8. Cobalt-precorrin 7 + S-Adenosyl-L-methionine <=> Cobalt-precorrin 8 + S-Adenosyl-L-homocysteine (R07775, EC 2.1.1.289). Catalysed by cobalt-precorrin-7 (C5)-methyltransferase: ADJ74_00305.
(12) Cobalt-precorrin 8 <=> Cobyrinate (R05814, EC 5.4.99.60). Catalysed by precorrin-8X/cobalt-precorrin-8 methylmutase: ADJ74_00275.
(13) Cobyrinate <=> Cob(II)yrinate a,c diamide. Cobyrinate + 2 L-Glutamine + 2 ATP + 2 H2O <=> Cob(II)yrinate a,c diamide + 2 L-Glutamate + 2 ADP + 2 Orthophosphate (R05815, EC 6.3.5.11). Catalysed by cobyrinic acid a,c-diamide synthase: ADJ74_00270.

## Valine/isoleucine biosynthesis, pyruvate => valine / 2-oxobutanoate => isoleucine (module M00019, complete in this genome)
(1) Pyruvate <=> (S)-2-Acetolactate. (S)-2-Acetolactate + CO2 <=> 2 Pyruvate (R00226, EC 2.2.1.6). Catalysed by acetolactate synthase I/II/III large subunit: ADJ74_01640, ADJ74_01745; acetolactate synthase I/III small subunit: ADJ74_01740, ADJ74_06165.
(2) (S)-2-Acetolactate <=> 3-Hydroxy-3-methyl-2-oxobutanoic acid (R05071, EC 1.1.1.86). Catalysed by ketol-acid reductoisomerase: ADJ74_06170.
(3) 3-Hydroxy-3-methyl-2-oxobutanoic acid => (R)-2,3-Dihydroxy-3-methylbutanoate. (R)-2,3-Dihydroxy-3-methylbutanoate + NADP+ <=> 3-Hydroxy-3-methyl-2-oxobutanoic acid + NADPH + H+ (R04440, EC 1.1.1.86). Catalysed by ketol-acid reductoisomerase: ADJ74_06170.
  Alternative to steps 2-3: (S)-2-Acetolactate => (R)-2,3-Dihydroxy-3-methylbutanoate. (R)-2,3-Dihydroxy-3-methylbutanoate + NADP+ <=> (S)-2-Acetolactate + NADPH + H+ (R04439, EC 1.1.1.86). Catalysed by ketol-acid reductoisomerase: ADJ74_06170.
(4) (R)-2,3-Dihydroxy-3-methylbutanoate <=> 3-Methyl-2-oxobutanoic acid. (R)-2,3-Dihydroxy-3-methylbutanoate <=> 3-Methyl-2-oxobutanoic acid + H2O (R04441, EC 4.2.1.9). Catalysed by dihydroxy-acid dehydratase: ADJ74_09950.
(5) 3-Methyl-2-oxobutanoic acid <=> L-Valine. L-Valine + 2-Oxoglutarate <=> 3-Methyl-2-oxobutanoic acid + L-Glutamate (R01214, EC 2.6.1.42). Catalysed by branched-chain amino acid aminotransferase: ADJ74_02075.
(6) New starting compound: 2-Oxobutanoate <=> (S)-2-Aceto-2-hydroxybutanoate. Pyruvate + 2-Oxobutanoate <=> (S)-2-Aceto-2-hydroxybutanoate + CO2 (R08648, EC 2.2.1.6). Catalysed by acetolactate synthase I/II/III large subunit: ADJ74_01640, ADJ74_01745; acetolactate synthase I/III small subunit: ADJ74_01740, ADJ74_06165.
(7) (S)-2-Aceto-2-hydroxybutanoate <=> (R)-3-Hydroxy-3-methyl-2-oxopentanoate (R05069, EC 1.1.1.86). Catalysed by ketol-acid reductoisomerase: ADJ74_06170.
(8) (R)-3-Hydroxy-3-methyl-2-oxopentanoate => (R)-2,3-Dihydroxy-3-methylpentanoate. (R)-2,3-Dihydroxy-3-methylpentanoate + NADP+ <=> (R)-3-Hydroxy-3-methyl-2-oxopentanoate + NADPH + H+ (R05068, EC 1.1.1.86). Catalysed by ketol-acid reductoisomerase: ADJ74_06170.
(9) (R)-2,3-Dihydroxy-3-methylpentanoate <=> (S)-3-Methyl-2-oxopentanoic acid. (R)-2,3-Dihydroxy-3-methylpentanoate <=> (S)-3-Methyl-2-oxopentanoic acid + H2O (R05070, EC 4.2.1.9). Catalysed by dihydroxy-acid dehydratase: ADJ74_09950.
(10) (S)-3-Methyl-2-oxopentanoic acid <=> L-Isoleucine. L-Isoleucine + 2-Oxoglutarate <=> (S)-3-Methyl-2-oxopentanoic acid + L-Glutamate (R02199, EC 2.6.1.42). Catalysed by branched-chain amino acid aminotransferase: ADJ74_02075.

## Histidine biosynthesis, PRPP => histidine (module M00026, complete in this genome)
(1) 5-Phospho-alpha-D-ribose 1-diphosphate <=> 1-(5-Phospho-D-ribosyl)-ATP. 1-(5-Phospho-D-ribosyl)-ATP + Diphosphate <=> ATP + 5-Phospho-alpha-D-ribose 1-diphosphate (R01071, EC 2.4.2.17). Catalysed by ATP phosphoribosyltransferase: ADJ74_09870; ATP phosphoribosyltransferase regulatory subunit: ADJ74_09885.
(2) 1-(5-Phospho-D-ribosyl)-ATP <=> Phosphoribosyl-AMP. 1-(5-Phospho-D-ribosyl)-ATP + H2O <=> Phosphoribosyl-AMP + Diphosphate (R04035, EC 3.6.1.31). Catalysed by phosphoribosyl-AMP cyclohydrolase / phosphoribosyl-ATP pyrophosphohydrolase: ADJ74_09835.
(3) Phosphoribosyl-AMP <=> 5-(5-Phospho-D-ribosylaminoformimino)-1-(5-phosphoribosyl)-imidazole-4-carboxamide. Phosphoribosyl-AMP + H2O <=> 5-(5-Phospho-D-ribosylaminoformimino)-1-(5-phosphoribosyl)-imidazole-4-carboxamide (R04037, EC 3.5.4.19). Catalysed by phosphoribosyl-AMP cyclohydrolase / phosphoribosyl-ATP pyrophosphohydrolase: ADJ74_09835.
(4) 5-(5-Phospho-D-ribosylaminoformimino)-1-(5-phosphoribosyl)-imidazole-4-carboxamide <=> N-(5'-Phospho-D-1'-ribulosylformimino)-5-amino-1-(5''-phospho-D-ribosyl)-4-imidazolecarboxamide (R04640, EC 5.3.1.16). Catalysed by phosphoribosylformimino-5-aminoimidazole carboxamide ribotide isomerase: ADJ74_09845.
(5) N-(5'-Phospho-D-1'-ribulosylformimino)-5-amino-1-(5''-phospho-D-ribosyl)-4-imidazolecarboxamide <=> D-erythro-1-(Imidazol-4-yl)glycerol 3-phosphate. N-(5'-Phospho-D-1'-ribulosylformimino)-5-amino-1-(5''-phospho-D-ribosyl)-4-imidazolecarboxamide + L-Glutamine <=> D-erythro-1-(Imidazol-4-yl)glycerol 3-phosphate + 1-(5'-Phosphoribosyl)-5-amino-4-imidazolecarboxamide + L-Glutamate (R04558, EC 4.3.2.10). Catalysed by imidazole glycerol-phosphate synthase subunit HisF: ADJ74_09840; imidazole glycerol-phosphate synthase subunit HisH: ADJ74_09850.
(6) D-erythro-1-(Imidazol-4-yl)glycerol 3-phosphate <=> 3-(Imidazol-4-yl)-2-oxopropyl phosphate. D-erythro-1-(Imidazol-4-yl)glycerol 3-phosphate <=> 3-(Imidazol-4-yl)-2-oxopropyl phosphate + H2O (R03457, EC 4.2.1.19). Catalysed by imidazoleglycerol-phosphate dehydratase: hisB (ADJ74_09855).
(7) 3-(Imidazol-4-yl)-2-oxopropyl phosphate <=> L-Histidinol phosphate. L-Histidinol phosphate + 2-Oxoglutarate <=> 3-(Imidazol-4-yl)-2-oxopropyl phosphate + L-Glutamate (R03243, EC 2.6.1.9). Catalysed by histidinol-phosphate aminotransferase: ADJ74_09860.
(8) L-Histidinol phosphate <=> L-Histidinol. L-Histidinol phosphate + H2O <=> L-Histidinol + Orthophosphate (R03013, EC 3.1.3.15). Catalysed by histidinol-phosphatase (PHP family): ADJ74_01445, ADJ74_06055.
(9) L-Histidinol <=> L-Histidinal. L-Histidinol + NAD+ <=> L-Histidinal + NADH + H+ (R03012, EC 1.1.1.23). Catalysed by histidinol dehydrogenase: ADJ74_09865.
(10) L-Histidinal <=> L-Histidine. L-Histidinal + H2O + NAD+ <=> L-Histidine + NADH + H+ (R01163, EC 1.1.1.23). Catalysed by histidinol dehydrogenase: ADJ74_09865.

## Glycolysis (Embden-Meyerhof pathway), glucose => pyruvate (module M00001, complete in this genome)
(1) alpha-D-Glucose <=> alpha-D-Glucose 6-phosphate. ATP + alpha-D-Glucose <=> ADP + alpha-D-Glucose 6-phosphate (R01786, EC 2.7.1.1). Catalysed by hexokinase: ADJ74_06025.
(2) alpha-D-Glucose 6-phosphate <=> D-Fructose 6-phosphate (R13199, EC 5.3.1.9). Catalysed by glucose-6-phosphate isomerase: ADJ74_01135.
(3) D-Fructose 6-phosphate <=> D-Fructose 1,6-bisphosphate. ATP + D-Fructose 6-phosphate <=> ADP + D-Fructose 1,6-bisphosphate (R00756, EC 2.7.1.11). Catalysed by 6-phosphofructokinase 1: ADJ74_04525, ADJ74_05630; ATP-dependent phosphofructokinase / diphosphate-dependent phosphofructokinase: ADJ74_07305.
(4) D-Fructose 1,6-bisphosphate <=> Glycerone phosphate + D-Glyceraldehyde 3-phosphate (R01068, EC 4.1.2.13). Catalysed by fructose-bisphosphate aldolase, class I: ADJ74_03435; fructose-bisphosphate aldolase, class II: ADJ74_10050.
(5) Glycerone phosphate <=> D-Glyceraldehyde 3-phosphate. D-Glyceraldehyde 3-phosphate <=> Glycerone phosphate (R01015, EC 5.3.1.1). Catalysed by triosephosphate isomerase (TIM): ADJ74_01280.
(6) D-Glyceraldehyde 3-phosphate <=> 3-Phospho-D-glyceroyl phosphate. D-Glyceraldehyde 3-phosphate + Orthophosphate + NAD+ <=> 3-Phospho-D-glyceroyl phosphate + NADH + H+ (R01061, EC 1.2.1.12). Catalysed by glyceraldehyde 3-phosphate dehydrogenase (phosphorylating): ADJ74_01290.
(7) 3-Phospho-D-glyceroyl phosphate <=> 3-Phospho-D-glycerate. ATP + 3-Phospho-D-glycerate <=> ADP + 3-Phospho-D-glyceroyl phosphate (R01512, EC 2.7.2.3). Catalysed by phosphoglycerate kinase: pgk (ADJ74_01285).
(8) 3-Phospho-D-glycerate <=> 2-Phospho-D-glycerate. 2-Phospho-D-glycerate <=> 3-Phospho-D-glycerate (R01518, EC 5.4.2.12). Catalysed by 2,3-bisphosphoglycerate-independent phosphoglycerate mutase: ADJ74_01275.
(9) 2-Phospho-D-glycerate <=> Phosphoenolpyruvate. 2-Phospho-D-glycerate <=> Phosphoenolpyruvate + H2O (R00658, EC 4.2.1.11). Catalysed by enolase 1/2/3: eno (ADJ74_01105).
(10) Phosphoenolpyruvate <=> Pyruvate. ATP + Pyruvate <=> ADP + Phosphoenolpyruvate (R00200, EC 2.7.1.40). Catalysed by pyruvate kinase: ADJ74_05620.

## Cobalamin biosynthesis, cobyrinate a,c-diamide => cobalamin (module M00122, complete in this genome)
(1) Cob(II)yrinate a,c diamide <=> Adenosyl cobyrinate a,c diamide. 2 ATP + 2 Cob(II)yrinate a,c diamide + [Reduced NADPH---hemoprotein reductase] <=> 2 Triphosphate + 2 Adenosyl cobyrinate a,c diamide + [Oxidized NADPH---hemoprotein reductase] (R12184, EC 2.5.1.17). Catalysed by cob(I)alamin adenosyltransferase: ADJ74_06365; cob(I)alamin adenosyltransferase: ADJ74_09920, ADJ74_09955.
(2) Adenosyl cobyrinate a,c diamide <=> Adenosyl cobyrinate hexaamide. Adenosyl cobyrinate a,c diamide + 4 L-Glutamine + 4 ATP + 4 H2O <=> Adenosyl cobyrinate hexaamide + 4 L-Glutamate + 4 Orthophosphate + 4 ADP (R05225, EC 6.3.5.10). Catalysed by adenosylcobyric acid synthase: ADJ74_00260.
(3) Adenosyl cobyrinate hexaamide <=> Adenosyl cobinamide. ATP + Adenosyl cobyrinate hexaamide + (R)-1-Aminopropan-2-ol <=> ADP + Orthophosphate + Adenosyl cobinamide (R07302, EC 6.3.1.10). Catalysed by adenosylcobinamide-phosphate synthase: ADJ74_00255.
(4) Adenosyl cobinamide <=> Adenosyl cobinamide phosphate. Adenosyl cobinamide + ATP <=> Adenosyl cobinamide phosphate + ADP (R05221, EC 2.7.1.156). Catalysed by adenosylcobinamide kinase / adenosylcobinamide-phosphate guanylyltransferase: ADJ74_00265. Alternatively: Adenosyl cobinamide + GTP <=> Adenosyl cobinamide phosphate + GDP (R06558, EC 2.7.1.156). Catalysed by adenosylcobinamide kinase / adenosylcobinamide-phosphate guanylyltransferase: ADJ74_00265.
  Alternative to steps 3-4: Adenosyl cobyrinate hexaamide <=> Adenosyl cobinamide phosphate. Adenosyl cobyrinate hexaamide + D-1-Aminopropan-2-ol O-phosphate + ATP <=> Adenosyl cobinamide phosphate + ADP + Orthophosphate (R06529, EC 6.3.1.10). Catalysed by adenosylcobinamide-phosphate synthase: ADJ74_00255.
(5) Adenosyl cobinamide phosphate <=> Adenosine-GDP-cobinamide. Adenosyl cobinamide phosphate + GTP <=> Adenosine-GDP-cobinamide + Diphosphate (R05222, EC 2.7.7.62). Catalysed by adenosylcobinamide kinase / adenosylcobinamide-phosphate guanylyltransferase: ADJ74_00265.
(6) New starting compound: Dimethylbenzimidazole <=> N1-(5-Phospho-alpha-D-ribosyl)-5,6-dimethylbenzimidazole. Nicotinate D-ribonucleotide + Dimethylbenzimidazole <=> Nicotinate + N1-(5-Phospho-alpha-D-ribosyl)-5,6-dimethylbenzimidazole + H+ (R04148, EC 2.4.2.21). Catalysed by nicotinate-nucleotide--dimethylbenzimidazole phosphoribosyltransferase: ADJ74_08765.
(7) N1-(5-Phospho-alpha-D-ribosyl)-5,6-dimethylbenzimidazole <=> alpha-Ribazole. N1-(5-Phospho-alpha-D-ribosyl)-5,6-dimethylbenzimidazole + H2O <=> alpha-Ribazole + Orthophosphate (R04594, EC 3.1.3.73). Catalysed by alpha-ribazole phosphatase: ADJ74_00240.
(8) Adenosine-GDP-cobinamide + alpha-Ribazole <=> Cobamide coenzyme. Cobamide coenzyme + GMP <=> Adenosine-GDP-cobinamide + alpha-Ribazole (R05223, EC 2.7.8.26). Catalysed by adenosylcobinamide-GDP ribazoletransferase: ADJ74_00250.

## Methionine biosynthesis, aspartate => homoserine => methionine (module M00017, complete in this genome)
(1) L-Aspartate <=> 4-Phospho-L-aspartate. ATP + L-Aspartate <=> ADP + 4-Phospho-L-aspartate (R00480, EC 2.7.2.4). Catalysed by aspartate kinase: ADJ74_09390.
(2) 4-Phospho-L-aspartate <=> L-Aspartate 4-semialdehyde. L-Aspartate 4-semialdehyde + Orthophosphate + NADP+ <=> 4-Phospho-L-aspartate + NADPH + H+ (R02291, EC 1.2.1.11). Catalysed by aspartate-semialdehyde dehydrogenase: ADJ74_06815.
(3) L-Aspartate 4-semialdehyde <=> L-Homoserine. L-Homoserine + NAD+ <=> L-Aspartate 4-semialdehyde + NADH + H+ (R01773, EC 1.1.1.3). Catalysed by homoserine dehydrogenase: ADJ74_10115. Alternatively: L-Homoserine + NADP+ <=> L-Aspartate 4-semialdehyde + NADPH + H+ (R01775, EC 1.1.1.3). Catalysed by homoserine dehydrogenase: ADJ74_10115.
(4) L-Homoserine <=> O-Succinyl-L-homoserine. Succinyl-CoA + L-Homoserine <=> CoA + O-Succinyl-L-homoserine (R01777, EC 2.3.1.46). Catalysed by homoserine O-succinyltransferase/O-acetyltransferase: ADJ74_06065.
(5) O-Succinyl-L-homoserine <=> L-Cystathionine. O-Succinyl-L-homoserine + L-Cysteine <=> L-Cystathionine + Succinate (R03260, EC 2.5.1.48). Catalysed by cystathionine gamma-synthase: ADJ74_05870.
(6) From the product of step 3: L-Homoserine <=> O-Phospho-L-homoserine. ATP + L-Homoserine <=> ADP + O-Phospho-L-homoserine (R01771, EC 2.7.1.39). Catalysed by homoserine kinase: ADJ74_10110.
(7) O-Phospho-L-homoserine <=> L-Cystathionine. Reaction R13363. No gene is listed for this step.
(8) L-Cystathionine <=> L-Homocysteine. L-Cystathionine + H2O <=> L-Homocysteine + Ammonia + Pyruvate (R01286, EC 4.4.1.13). Catalysed by cysteine-S-conjugate beta-lyase: ADJ74_05865.
(9) L-Homocysteine <=> L-Methionine. 5-Methyltetrahydrofolate + L-Homocysteine <=> Tetrahydrofolate + L-Methionine (R00946, EC 2.1.1.13). Catalysed by 5-methyltetrahydrofolate--homocysteine methyltransferase: ADJ74_00770; methionine synthase / methylenetetrahydrofolate reductase (NADH): ADJ74_00765.

## Lysine biosynthesis, DAP aminotransferase pathway, aspartate => lysine (module M00527, complete in this genome)
(1) L-Aspartate <=> 4-Phospho-L-aspartate. Reaction R00480 (ADJ74_09390), as in step 1 of module M00017.
(2) 4-Phospho-L-aspartate <=> L-Aspartate 4-semialdehyde. Reaction R02291 (ADJ74_06815), as in step 2 of module M00017.
(3) L-Aspartate 4-semialdehyde <=> (2S,4S)-4-Hydroxy-2,3,4,5-tetrahydrodipicolinate. L-Aspartate 4-semialdehyde + Pyruvate <=> (2S,4S)-4-Hydroxy-2,3,4,5-tetrahydrodipicolinate + H2O (R10147, EC 4.3.3.7). Catalysed by 4-hydroxy-tetrahydrodipicolinate synthase: ADJ74_07525.
(4) (2S,4S)-4-Hydroxy-2,3,4,5-tetrahydrodipicolinate <=> 2,3,4,5-Tetrahydrodipicolinate. 2,3,4,5-Tetrahydrodipicolinate + NAD+ + H2O <=> (2S,4S)-4-Hydroxy-2,3,4,5-tetrahydrodipicolinate + NADH + H+ (R04198, EC 1.17.1.8). Catalysed by 4-hydroxy-tetrahydrodipicolinate reductase: ADJ74_06810. Alternatively: 2,3,4,5-Tetrahydrodipicolinate + NADP+ + H2O <=> (2S,4S)-4-Hydroxy-2,3,4,5-tetrahydrodipicolinate + NADPH + H+ (R04199, EC 1.17.1.8). Catalysed by 4-hydroxy-tetrahydrodipicolinate reductase: ADJ74_06810.
(5) 2,3,4,5-Tetrahydrodipicolinate <=> LL-2,6-Diaminoheptanedioate. LL-2,6-Diaminoheptanedioate + 2-Oxoglutarate <=> 2,3,4,5-Tetrahydrodipicolinate + L-Glutamate + H2O (R07613, EC 2.6.1.83). Catalysed by LL-diaminopimelate aminotransferase: ADJ74_02585.
(6) LL-2,6-Diaminoheptanedioate <=> meso-2,6-Diaminoheptanedioate (R02735, EC 5.1.1.7). Catalysed by diaminopimelate epimerase: ADJ74_06395.
(7) meso-2,6-Diaminoheptanedioate <=> L-Lysine. meso-2,6-Diaminoheptanedioate <=> L-Lysine + CO2 (R00451, EC 4.1.1.20). Catalysed by diaminopimelate decarboxylase: ADJ74_02880.

## Gluconeogenesis, oxaloacetate => fructose-6P (module M00003, complete in this genome)
(1) Oxaloacetate <=> Phosphoenolpyruvate. ATP + Oxaloacetate <=> ADP + Phosphoenolpyruvate + CO2 (R00341, EC 4.1.1.49). Catalysed by phosphoenolpyruvate carboxykinase (ATP): ADJ74_06800.
(2) Phosphoenolpyruvate <=> 2-Phospho-D-glycerate. Reaction R00658 (eno), as in step 9 of module M00001.
(3) 2-Phospho-D-glycerate <=> 3-Phospho-D-glycerate. Reaction R01518 (ADJ74_01275), as in step 8 of module M00001.
(4) 3-Phospho-D-glycerate <=> 3-Phospho-D-glyceroyl phosphate. Reaction R01512 (pgk), as in step 7 of module M00001.
(5) 3-Phospho-D-glyceroyl phosphate <=> D-Glyceraldehyde 3-phosphate. Reaction R01061 (ADJ74_01290), as in step 6 of module M00001.
(6) D-Glyceraldehyde 3-phosphate <=> Glycerone phosphate. Reaction R01015 (ADJ74_01280), as in step 5 of module M00001.
(7) Glycerone phosphate + D-Glyceraldehyde 3-phosphate <=> D-Fructose 1,6-bisphosphate. Reaction R01068 (ADJ74_03435, ADJ74_10050), as in step 4 of module M00001.
(8) D-Fructose 1,6-bisphosphate <=> D-Fructose 6-phosphate. D-Fructose 1,6-bisphosphate + H2O <=> D-Fructose 6-phosphate + Orthophosphate (R00762, EC 3.1.3.11). Catalysed by fructose-1,6-bisphosphatase III: ADJ74_07160.

## PreQ1 biosynthesis, GTP => 7-Aminomethyl-7-deazaguanine (module M00988, complete in this genome)
(1) GTP <=> Formamidopyrimidine nucleoside triphosphate. GTP + H2O <=> Formamidopyrimidine nucleoside triphosphate (R00428, EC 3.5.4.16). Catalysed by GTP cyclohydrolase IA: ADJ74_07535; GTP cyclohydrolase IB: ADJ74_08150.
(2) Formamidopyrimidine nucleoside triphosphate <=> 2,5-Diaminopyrimidine nucleoside triphosphate. Formamidopyrimidine nucleoside triphosphate + H2O <=> 2,5-Diaminopyrimidine nucleoside triphosphate + Formate (R05046, EC 3.5.4.16). Catalysed by GTP cyclohydrolase IA: ADJ74_07535; GTP cyclohydrolase IB: ADJ74_08150.
(3) 2,5-Diaminopyrimidine nucleoside triphosphate <=> 2,5-Diamino-6-(5'-triphosphoryl-3',4'-trihydroxy-2'-oxopentyl)-amino-4-oxopyrimidine (R05048, EC 3.5.4.16). Catalysed by GTP cyclohydrolase IA: ADJ74_07535; GTP cyclohydrolase IB: ADJ74_08150.
(4) 2,5-Diamino-6-(5'-triphosphoryl-3',4'-trihydroxy-2'-oxopentyl)-amino-4-oxopyrimidine <=> 7,8-Dihydroneopterin 3'-triphosphate. 7,8-Dihydroneopterin 3'-triphosphate + H2O <=> 2,5-Diamino-6-(5'-triphosphoryl-3',4'-trihydroxy-2'-oxopentyl)-amino-4-oxopyrimidine (R04639, EC 3.5.4.16). Catalysed by GTP cyclohydrolase IA: ADJ74_07535; GTP cyclohydrolase IB: ADJ74_08150.
(5) 7,8-Dihydroneopterin 3'-triphosphate <=> 6-Carboxy-5,6,7,8-tetrahydropterin. 7,8-Dihydroneopterin 3'-triphosphate + H2O <=> 6-Carboxy-5,6,7,8-tetrahydropterin + Acetaldehyde + Triphosphate (R09959, EC 4.1.2.50). Catalysed by 6-pyruvoyltetrahydropterin/6-carboxytetrahydropterin synthase: ADJ74_08065.
(6) 6-Carboxy-5,6,7,8-tetrahydropterin <=> 7-Carboxy-7-carbaguanine. 6-Carboxy-5,6,7,8-tetrahydropterin <=> 7-Carboxy-7-carbaguanine + Ammonia (R10002, EC 4.3.99.3). Catalysed by 7-carboxy-7-deazaguanine synthase: ADJ74_08070.
(7) 7-Carboxy-7-carbaguanine <=> 7-Cyano-7-carbaguanine. 2 ATP + Ammonia + 7-Carboxy-7-carbaguanine <=> 2 AMP + 2 Diphosphate + 7-Cyano-7-carbaguanine (R09978, EC 6.3.4.20). Catalysed by 7-cyano-7-deazaguanine synthase: ADJ74_08145.
(8) 7-Cyano-7-carbaguanine <=> 7-Aminomethyl-7-carbaguanine. 7-Aminomethyl-7-carbaguanine + 2 NADP+ <=> 7-Cyano-7-carbaguanine + 2 NADPH + 2 H+ (R07605, EC 1.7.1.13). Catalysed by 7-cyano-7-deazaguanine reductase: ADJ74_08680.

## UDP-MurNAc biosynthesis, Fru-6P => UDP-MurNAc (module M00995, complete in this genome)
(1) D-Fructose 6-phosphate <=> D-Glucosamine 6-phosphate. L-Glutamine + D-Fructose 6-phosphate <=> L-Glutamate + D-Glucosamine 6-phosphate (R00768, EC 2.6.1.16). Catalysed by glutamine---fructose-6-phosphate transaminase (isomerizing): ADJ74_09760.
(2) D-Glucosamine 6-phosphate <=> alpha-D-Glucosamine 1-phosphate. alpha-D-Glucosamine 1-phosphate <=> D-Glucosamine 6-phosphate (R02060, EC 5.4.2.10). Catalysed by phosphoglucosamine mutase: ADJ74_02055.
(3) alpha-D-Glucosamine 1-phosphate <=> N-Acetyl-alpha-D-glucosamine 1-phosphate. Acetyl-CoA + alpha-D-Glucosamine 1-phosphate <=> CoA + N-Acetyl-alpha-D-glucosamine 1-phosphate (R05332, EC 2.3.1.157). Catalysed by bifunctional UDP-N-acetylglucosamine pyrophosphorylase / glucosamine-1-phosphate N-acetyltransferase: glmU (ADJ74_10355).
(4) N-Acetyl-alpha-D-glucosamine 1-phosphate <=> UDP-N-acetyl-alpha-D-glucosamine. UTP + N-Acetyl-alpha-D-glucosamine 1-phosphate <=> Diphosphate + UDP-N-acetyl-alpha-D-glucosamine (R00416, EC 2.7.7.23). Catalysed by bifunctional UDP-N-acetylglucosamine pyrophosphorylase / glucosamine-1-phosphate N-acetyltransferase: glmU.
(5) UDP-N-acetyl-alpha-D-glucosamine <=> UDP-N-acetyl-3-(1-carboxyvinyl)-D-glucosamine. Phosphoenolpyruvate + UDP-N-acetyl-alpha-D-glucosamine <=> UDP-N-acetyl-3-(1-carboxyvinyl)-D-glucosamine + Orthophosphate (R00660, EC 2.5.1.7). Catalysed by UDP-N-acetylglucosamine 1-carboxyvinyltransferase: ADJ74_05705.
(6) UDP-N-acetyl-3-(1-carboxyvinyl)-D-glucosamine <=> UDP-N-acetylmuramate. UDP-N-acetylmuramate + NAD+ <=> UDP-N-acetyl-3-(1-carboxyvinyl)-D-glucosamine + NADH + H+ (R03191, EC 1.3.1.98). Catalysed by UDP-N-acetylmuramate dehydrogenase: murB (ADJ74_09940). Alternatively: UDP-N-acetylmuramate + NADP+ <=> UDP-N-acetyl-3-(1-carboxyvinyl)-D-glucosamine + NADPH + H+ (R03192, EC 1.3.1.98). Catalysed by UDP-N-acetylmuramate dehydrogenase: murB.

## Tryptophan biosynthesis, chorismate => tryptophan (module M00023, complete in this genome)
(1) Chorismate <=> Anthranilate. Chorismate + Ammonia <=> Anthranilate + Pyruvate + H2O (R00985, EC 4.1.3.27). Catalysed by anthranilate synthase component I: ADJ74_08570; anthranilate synthase component II: ADJ74_08565. Alternatively: Chorismate + L-Glutamine <=> Anthranilate + Pyruvate + L-Glutamate (R00986, EC 4.1.3.27). Catalysed by anthranilate synthase component I: ADJ74_08570; anthranilate synthase component II: ADJ74_08565.
(2) Anthranilate <=> N-(5-Phospho-D-ribosyl)anthranilate. N-(5-Phospho-D-ribosyl)anthranilate + Diphosphate <=> Anthranilate + 5-Phospho-alpha-D-ribose 1-diphosphate (R01073, EC 2.4.2.18). Catalysed by anthranilate phosphoribosyltransferase: ADJ74_00790.
(3) N-(5-Phospho-D-ribosyl)anthranilate <=> 1-(2-Carboxyphenylamino)-1-deoxy-D-ribulose 5-phosphate (R03509, EC 5.3.1.24). Catalysed by phosphoribosylanthranilate isomerase: ADJ74_08295.
(4) 1-(2-Carboxyphenylamino)-1-deoxy-D-ribulose 5-phosphate <=> Indoleglycerol phosphate. 1-(2-Carboxyphenylamino)-1-deoxy-D-ribulose 5-phosphate <=> Indoleglycerol phosphate + CO2 + H2O (R03508, EC 4.1.1.48). Catalysed by indole-3-glycerol phosphate synthase: ADJ74_08300.
(5) Indoleglycerol phosphate <=> L-Tryptophan. L-Serine + Indoleglycerol phosphate <=> L-Tryptophan + D-Glyceraldehyde 3-phosphate + H2O (R02722, EC 4.2.1.20). Catalysed by tryptophan synthase alpha chain: ADJ74_08310; tryptophan synthase beta chain: ADJ74_08305.

## Citrate cycle, second carbon oxidation, 2-oxoglutarate => oxaloacetate (module M00011, complete in this genome)
(1) 2-Oxoglutarate + Enzyme N6-(lipoyl)lysine => [Dihydrolipoyllysine-residue succinyltransferase] S-succinyldihydrolipoyllysine. Reaction R00621 then R03316 or R01700. No gene is listed for this step.
(2) [Dihydrolipoyllysine-residue succinyltransferase] S-succinyldihydrolipoyllysine => Succinyl-CoA + Enzyme N6-(dihydrolipoyl)lysine. Reaction R02570. No gene is listed for this step.
(3) Enzyme N6-(dihydrolipoyl)lysine <=> Enzyme N6-(lipoyl)lysine. Reaction R07618. No gene is listed for this step.
